Pyruvate metabolism in Salmonella enterica subsp enterica serovar Enteritidis str SL909
Subsystem of AGORA2 Salmonella enterica subsp enterica serovar Enteritidis str SL909, a genome-scale metabolic model of Salmonella enterica subsp enterica serovar Enteritidis str SL909, version 2.01. It holds 34 reactions and 66 genes.

1. S-(2-Hydroxyacyl)glutathione hydrolase
   H2O + S-(2-Hydroxyacyl)glutathione <-> 2-Hydroxy carboxylate + Reduced glutathione  (cytosol)
   Genes: WP_000286124.1

2. Lactoylglutathione Lyase, EC 4.4.1.5
   Reduced glutathione + methylglyoxal -> (R)-S-lactoylglutathionate(1-)  (cytosol)
   Genes: WP_001237787.1 or SEEEL909_RS32755
   Rhea 19072; KEGG R02530; MetaNetX MNXR100355

3. Hydroxyacylglutathione Hydrolase, EC 3.1.2.6
   H2O + (R)-S-lactoylglutathionate(1-) -> Reduced glutathione + H+ + D-lactate  (cytosol)
   Genes: (SEEEL909_RS44375 or WP_001052774.1) or WP_000286124.1
   Rhea 25248; KEGG R01736; MetaNetX MNXR100353

4. D-Lactate dehydrogenase irreversible, EC 1.1.2.4, 1.1.2.5
   2 Ferricytochrome c + D-lactate -> 2 Ferrocytochrome C + 2 H+ + Pyruvate  (cytosol)
   Genes: SEEEL909_RS28845 or WP_000095232.1 or SEEEL909_RS30485
   MetaNetX MNXR68632

5. 2-aceto-2-hydroxybutanoate synthase, EC 2.2.1.6
   2-Oxobutanoate + H+ + Pyruvate -> (S)-2-Aceto-2-hydroxybutanoate + CO2  (cytosol)
   Genes: WP_000168439.1
   MetaNetX MNXR76182

6. acetylenedicarboxylate carboxy-lyase (pyruvate-forming)
   Acetylenedicarboxylate + H2O + H+ <-> CO2 + Pyruvate  (cytosol)
   Genes: WP_001173257.1

7. D-Lactate Dehydrogenase, EC 1.1.1.28
   D-lactate + NAD+ <-> H+ + NADH + Pyruvate  (cytosol)
   Genes: (SEEEL909_RS28845 or SEEEL909_RS30485 or WP_000095232.1) or (SEEEL909_RS28845 or SEEEL909_RS30485 or WP_000095232.1)
   Rhea 16372; KEGG R00704; MetaNetX MNXR101037

8. pyruvate formate lyase, EC 2.3.1.54
   CoA + Pyruvate -> Acetyl-CoA + Formate  (cytosol)
   Genes: (SEEEL909_RS43995 or SEEEL909_RS42415 or SEEEL909_RS34230 or SEEEL909_RS28205) or (SEEEL909_RS28210 or SEEEL909_RS34220 or SEEEL909_RS42410)
   MetaNetX MNXR4175

9. acetaldehyde dehydrogenase (acetylating), EC 1.2.1.10
   Acetaldehyde + CoA + NAD+ <-> Acetyl-CoA + H+ + NADH  (cytosol)
   Genes: SEEEL909_RS39115 or SEEEL909_RS29885
   MetaNetX MNXR353

10. Acetyl-CoA:carbon-dioxide ligase (ADP-forming), EC 6.4.1.2
   Acetyl-CoA + Carboxybiotin-carboxyl-carrier protein -> Holocarboxylase (biotin covalent bound to Lys residue of apoC) + Malonyl-CoA  (cytosol)
   Genes: SEEEL909_RS25810 and SEEEL909_RS27265
   MetaNetX MNXR48676

11. Pyruvate-flavodoxin oxidoreductase (EC 1.2.7.-), EC 1.2.7.1
   Acetyl-CoA + CO2 + Reduced ferredoxin <-> CoA + Oxidized ferredoxin + H+ + Pyruvate  (cytosol)
   Genes: SEEEL909_RS30470
   MetaNetX MNXR84837

12. pyruvate oxidase, EC 1.2.2.2
   H2O + Pyruvate + Ubiquinone-8 -> Acetate + CO2 + Ubiquinol-8  (cytosol)
   Genes: SEEEL909_RS28475
   MetaNetX MNXR55841

13. acetate kinase, EC 2.7.2.1
   Acetate + ATP <-> Acetyl phosphate + ADP  (cytosol)
   Genes: (SEEEL909_RS27415 or SEEEL909_RS43990 or WP_000095689.1) or (SEEEL909_RS43990 or WP_000120647.1)
   MetaNetX MNXR390

14. acylphosphatase (2), EC 3.6.1.7
   Acetyl phosphate + H2O -> Acetate + H+ + phosphate  (cytosol)
   Genes: SEEEL909_RS34570
   MetaNetX MNXR461

15. Pyrophosphate:acetate phosphotransferase
   Acetate + Diphosphate -> Acetyl phosphate + phosphate  (cytosol)
   Genes: SEEEL909_RS45605 or SEEEL909_RS25245 or WP_000428751.1 or WP_000855344.1
   MetaNetX MNXR8294

16. phosphotransacetylase, EC 2.3.1.8
   Acetyl-CoA + phosphate <-> Acetyl phosphate + CoA  (cytosol)
   Genes: WP_000582935.1 or WP_000086692.1 or SEEEL909_RS27410
   MetaNetX MNXR4502

17. pyruvate decarboxylase, EC 4.1.1.1
   H+ + Pyruvate -> Acetaldehyde + CO2  (cytosol)
   Genes: SEEEL909_RS27045 or SEEEL909_RS27045
   MetaNetX MNXR4550

18. pyruvate oxidase, EC 1.2.3.3
   H+ + O2 + phosphate + Pyruvate -> Acetyl phosphate + CO2 + Hydrogen peroxide  (cytosol)
   Genes: WP_000815308.1
   MetaNetX MNXR4372

19. D-lactate dehydrogenase, EC 1.1.2.4
   D-lactate + Ubiquinone-8 -> Pyruvate + Ubiquinol-8  (cytosol)
   Genes: WP_000095232.1 or SEEEL909_RS30485 or SEEEL909_RS28845
   MetaNetX MNXR69308

20. L-Citramalyl-CoA hydro-lyase
   (3S)-citramalyl-CoA(5-) <-> H2O + itaconyl-CoA(5-)  (cytosol)
   Genes: SEEEL909_RS39935

21. aldehyde dehydrogenase (aminoacetaldehyde, nad[c]), EC 1.2.1.3
   Aminoacetaldehyde + H2O + NAD+ <-> Glycine + 2 H+ + NADH  (cytosol)
   Genes: WP_001097684.1 or WP_000153505.1 or WP_001286397.1 or SEEEL909_RS35720 or WP_000183988.1
   MetaNetX MNXR27865

22. (R)-Acetoin racemase
   (R)-Acetoin <-> (S)-Acetoin  (cytosol)
   Genes: SEEEL909_RS42310 or WP_000816284.1 or SEEEL909_RS42595

23. 2-Oxogluterate synthase, EC 1.2.4.2, 1.8.1.4, 2.3.1.61
   CO2 + NADH + Succinyl-CoA -> 2-Oxoglutarate + CoA + NAD+  (cytosol)
   Genes: SEEEL909_RS39430 or SEEEL909_RS39425
   MetaNetX MNXR595

24. alcohol dehydrogenase (glycerol), EC 1.1.1.1
   D-Glyceraldehyde + H+ + NADH <-> Glycerol + NAD+  (cytosol)
   Genes: WP_000645184.1 or SEEEL909_RS30890 or WP_000864924.1 or SEEEL909_RS25335 or WP_000152558.1 or SEEEL909_RS29885
   MetaNetX MNXR68334

25. 2-Hydroxyethylenedicarboxylate hydro-lyase
   enol-Oxaloacetate <-> Acetylenedicarboxylate + H2O  (cytosol)
   Genes: WP_001173257.1

26. Lactaldehyde Dehydrogenase, EC 1.2.1.22
   H2O + (S)-lactaldehyde + NAD+ -> 2 H+ + L-lactate + NADH  (cytosol)
   Genes: SEEEL909_RS41325 or SEEEL909_RS42775
   Rhea 14280; KEGG R01446; MetaNetX MNXR101018

27. S lactate acetaldehyde lyase formate forming
   L-lactate -> Acetaldehyde + Formate  (cytosol)
   Genes: SEEEL909_RS33410

28. L-Lactate dehydrogenase, irreversible
   2 Ferricytochrome c + L-lactate -> 2 Ferrocytochrome C + 2 H+ + Pyruvate  (cytosol)
   Genes: SEEEL909_RS41255

29. L-Lactate dehydrogenase (ubiquinone), EC 1.1.2.3
   L-lactate + Ubiquinone-8 -> Pyruvate + Ubiquinol-8  (cytosol)
   Genes: SEEEL909_RS41255
   MetaNetX MNXR55668

30. L-Lactate dehydrogenase (menaquinone), EC 1.1.2.3
   L-lactate + Menaquinone 8 -> Menaquinol 8 + Pyruvate  (cytosol)
   Genes: SEEEL909_RS41255
   MetaNetX MNXR69304

31. Lactaldehyde reductase (glycolaldehyde)
   glycolaldehyde + H+ + NADH <-> 1,2-Ethanediol + NAD+  (cytosol)
   Genes: SEEEL909_RS36505 or WP_000009264.1 or WP_000013564.1
   MetaNetX MNXR14888

32. Malic Enzyme (NADP), EC 1.1.1.40
   L-malate + NADP+ -> CO2 + NADPH + Pyruvate  (cytosol)
   Genes: SEEEL909_RS39075 or WP_000344299.1
   Rhea 18256; KEGG R00216; MetaNetX MNXR101443

33. Methylglyoxal Synthase, EC 4.2.3.3
   Dihydroxyacetone phosphate -> methylglyoxal + phosphate  (cytosol)
   Genes: WP_000424187.1 or SEEEL909_RS34535
   Rhea 17940; KEGG R01016; MetaNetX MNXR101551

34. phosphoenolpyruvate carboxylase, EC 4.1.1.31
   CO2 + H2O + Phosphoenolpyruvate -> H+ + Oxaloacetate + phosphate  (cytosol)
   Genes: WP_001005548.1 or SEEEL909_RS42390